Path2Models BMID000000141269: Benzoate degradation
Organism: Polymorphum gilvum (strain LMG 25793 / CGMCC 1.9160 / SL003B-26A1)
37 reactions and 79 genes.
The model assigns no subsystems; reactions are grouped by the KEGG pathway of their KEGG reaction, so a group may be only a fragment of its pathway. Arrows are two-way because the pipeline did not curate directions.

1. (S)-3-Hydroxybutanoyl-CoA hydro-lyase (MNXR1863_i), EC 4.2.1.-, 4.2.1.116, 4.2.1.17, 4.2.1.55
   H2O + crotonoyl-CoA(4-) <=> (S)-3-hydroxybutanoyl-CoA(4-)  (intracellular)
   Genes: SL003B_1910 or SL003B_3245 or SL003B_4332 or MetaCyc_GJ0L_384_MONOMER or MetaCyc_GJ0L_1650_MONOMER or MetaCyc_GJ0L_1885_MONOMER or MetaCyc_GJ0L_1937_MONOMER or MetaCyc_GJ0L_1971_MONOMER or MetaCyc_GJ0L_2492_MONOMER or MetaCyc_GJ0L_2553_MONOMER or MetaCyc_GJ0L_2910_MONOMER or MetaCyc_GJ0L_3337_MONOMER or MetaCyc_GJ0L_3597_MONOMER or MetaCyc_GJ0L_4381_MONOMER

2. (S)-3-Hydroxybutanoyl-CoA:NADP+ oxidoreductase (MNXR5688_i), EC 1.1.1.157, 1.1.1.35
   H(+) + acetoacetyl-CoA(4-) + NADPH <=> (S)-3-hydroxybutanoyl-CoA(4-) + NADP(+)  (intracellular)
   Genes: SL003B_0118 or SL003B_3161 or SL003B_3245

3. 4-hydroxybenzoate,NADPH:oxygen oxidoreductase (3-hydroxylating) (MNXR230_i), EC 1.14.13.2, 1.14.13.33
   H2O + 3,4-dihydroxybenzoate + NADP(+) <=> H(+) + 4-hydroxybenzoate + dioxygen + NADPH  (intracellular)
   Genes: SL003B_2722 or SL003B_3140 or MetaCyc_GJ0L_3184_MONOMER

4. 4-hydroxybenzoate,NADH:oxygen oxidoreductase (3-hydroxylating) (MNXR14769_i), EC 1.14.13.33
   H2O + 3,4-dihydroxybenzoate + NAD(+) <=> H(+) + NADH(2-) + 4-hydroxybenzoate + dioxygen  (intracellular)
   Genes: SL003B_2722 or SL003B_3140

5. benzoate,NADPH:oxygen oxidoreductase (4-hydroxylating) (MNXR7583_i), EC 1.14.13.12
   H(+) + benzoate + dioxygen + NADPH <=> 4-hydroxybenzoate + H2O + NADP(+)  (intracellular)
   Genes: MetaCyc_GJ0L_3184_MONOMER

6. 4-carboxy-2-hydroxymuconate semialdehyde hemiacetal:NADP+ 2-oxidoreductase (MNXR15622_i), EC 1.1.1.312, 1.2.1.45
   H(+) + 2-oxo-2H-pyran-4,6-dicarboxylate + NADPH <=> 4-carboxy-2-hydroxymuconate semialdehyde hemiacetal + NADP(+)  (intracellular)

7. 2-Hydroxy-2-hydropyrone-4,6-dicarboxylate lyase (decyclizing) (MNXR59655_i), EC 5.5.1.1
   4-carboxy-2-hydroxymuconate semialdehyde hemiacetal <=> 4-Carboxy-2-hydroxymuconate semialdehyde  (intracellular)

8. Protocatechuate:oxygen 4,5-oxidoreductase (decyclizing) (MNXR56771_i), EC 1.13.11.8
   H(+) + 4-Carboxy-2-hydroxymuconate semialdehyde <=> 3,4-dihydroxybenzoate + dioxygen  (intracellular)
   Genes: MetaCyc_GJ0L_3179_MONOMER

9. Protocatechuate:oxygen 3,4-oxidoreductase (decyclizing) (MNXR4119_i), EC 1.13.11.3
   2 H(+) + 3-carboxy-cis,cis-muconate(3-) <=> 3,4-dihydroxybenzoate + dioxygen  (intracellular)
   Genes: SL003B_2716 or SL003B_2717 or MetaCyc_GJ0L_2756_MONOMER or MetaCyc_GJ0L_2757_MONOMER

10. benzene,NADH:oxygene 1,2-oxidoreductase (MNXR7517_i), EC 1.14.12.3
   H(+) + NADH(2-) + benzene + dioxygen <=> cis-1,2-dihydrobenzene-1,2-diol + NAD(+)  (intracellular)
   Genes: SL003B_0452 or SL003B_2136 or SL003B_3178 or SL003B_4079 or SL003B_4097 or SL003B_4108

11. R05582 (MNXR59883_i), EC 1.1.1.-
   H(+) + NADH(2-) + 2-ketocyclohexane-1-carboxyl-CoA <=> 2-hydroxy-cyclohexane-1-carboxyl-CoA + NAD(+)  (intracellular)
   Genes: SL003B_3803

12. acetaldehyde:NAD+ oxidoreductase (CoA-acetylating) (MNXR353_i), EC 1.2.1.10
   H(+) + NADH(2-) + acetyl-CoA(4-) <=> CoA + acetaldehyde + NAD(+)  (intracellular)
   Genes: SL003B_p0057 or MetaCyc_GJ0L_4428_MONOMER or MetaCyc_GJ0L_2187_MONOMER or MetaCyc_GJ0L_3199_MONOMER or MetaCyc_GJ0L_3501_MONOMER or MetaCyc_GJ0L_3573_MONOMER or MetaCyc_GJ0L_3607_MONOMER or MetaCyc_GJ0L_3994_MONOMER

13. 4-hydroxy-2-oxopentanoate pyruvate-lyase (acetaldehyde-forming) (MNXR2997_i), EC 4.1.3.39
   pyruvate + acetaldehyde <=> 4-hydroxy-2-oxopentanoate  (intracellular)
   Genes: SL003B_p0059 or MetaCyc_GJ0L_4429_MONOMER

14. R02601 (MNXR3976_i), EC 4.2.1.-, 4.2.1.80
   H2O + 2-Hydroxy-2,4-pentadienoate <=> 4-hydroxy-2-oxopentanoate  (intracellular)
   Genes: MetaCyc_GJ0L_2003_MONOMER

15. 2-Hydroxymuconate semialdehyde:NAD+ 6-oxidoreductase (MNXR55632_i), EC 1.2.1.-, 1.2.1.32, 1.2.1.85
   2-Hydroxymuconate semialdehyde + H2O + NAD(+) <=> H(+) + NADH(2-) + (3E)-2-oxohex-3-enedioate  (intracellular)
   Genes: MetaCyc_GJ0L_2007_MONOMER

16. 2,3-dihydroxybenzenesulfonate 2,3-dioxygenase (MNXR60518_i), EC 1.13.11.2
   H2O + 2,3-dihydroxybenzenesulfonate + dioxygen <=> 2 H(+) + (3E)-2-oxohex-3-enedioate + HSO(3)(-)  (intracellular)
   Genes: SL003B_1977 or SL003B_2858 or SL003B_4107 or MetaCyc_GJ0L_2899_MONOMER or MetaCyc_GJ0L_4127_MONOMER or MetaCyc_GJ0L_4154_MONOMER

17. 4-Oxalocrotonate carboxy-lyase (MNXR59375_i), EC 4.1.1.77
   H(+) + (3E)-2-oxohex-3-enedioate <=> CO(2) + 2-Hydroxy-2,4-pentadienoate  (intracellular)
   Genes: MetaCyc_GJ0L_2003_MONOMER

18. 2-hydroxymuconate-semialdehyde formylhydrolase (MNXR55634_i), EC 3.7.1.9
   2-Hydroxymuconate semialdehyde + H2O <=> H(+) + formate + 2-Hydroxy-2,4-pentadienoate  (intracellular)

19. 4-Carboxymuconolactone carboxy-lyase (MNXR228_i), EC 4.1.1.44
   H(+) + 2-(carboxylatomethyl)-5-oxo-2,5-dihydro-2-furoate(2-) <=> CO(2) + 5-oxo-4,5-dihydro-2-furylacetate  (intracellular)
   Genes: SL003B_2715 or SL003B_3176 or MetaCyc_GJ0L_2755_MONOMER or MetaCyc_GJ0L_3220_MONOMER or MetaCyc_GJ0L_4291_MONOMER

20. 4-carboxymethylbut-3-en-4-olide enol-lactonohydrolase (MNXR4008_i), EC 3.1.1.24
   H2O + 5-oxo-4,5-dihydro-2-furylacetate <=> H(+) + 3-oxoadipate  (intracellular)
   Genes: SL003B_2714 or MetaCyc_GJ0L_2754_MONOMER

21. 5-oxo-2,5-dihydrofuran-2-acetate delta3-delat2-isomerase (MNXR3657_i), EC 5.3.3.4
   5-oxo-2,5-dihydro-2-furylacetate <=> 5-oxo-4,5-dihydro-2-furylacetate  (intracellular)

22. Catechol:oxygen 1,2-oxidoreductase(decyclizing) (MNXR1048_i), EC 1.13.11.1
   2 H(+) + cis,cis-muconate <=> catechol + dioxygen  (intracellular)
   Genes: SL003B_1105 or SL003B_3188 or MetaCyc_GJ0L_3232_MONOMER

23. Catechol:oxygen 2,3-oxidoreductase (decyclizing) (MNXR55134_i), EC 1.13.11.2
   H(+) + 2-Hydroxymuconate semialdehyde <=> H(+) + catechol + dioxygen  (intracellular)
   Genes: SL003B_1977 or SL003B_2858 or SL003B_4107 or MetaCyc_GJ0L_2899_MONOMER or MetaCyc_GJ0L_4127_MONOMER or MetaCyc_GJ0L_4154_MONOMER

24. Acetyl-CoA:acetyl-CoA C-acetyltransferase (MNXR341_i), EC 2.3.1.16, 2.3.1.9
   CoA + acetoacetyl-CoA(4-) <=> 2 acetyl-CoA(4-)  (intracellular)
   Genes: SL003B_0202 or SL003B_1297 or SL003B_2515 or SL003B_3244 or SL003B_3535

25. R05586 (MNXR16213_i), EC 2.3.1.-
   CoA + 3-oxopimeloyl-CoA(5-) <=> acetyl-CoA(4-) + glutaryl-CoA(5-)  (intracellular)
   Genes: SL003B_1877

26. Succinyl-CoA:acetyl-CoA C-acyltransferase (MNXR209_i), EC 2.3.1.-, 2.3.1.16, 2.3.1.174
   CoA + 3-oxoadipyl-CoA(5-) <=> acetyl-CoA(4-) + succinyl-CoA(5-)  (intracellular)
   Genes: SL003B_2720

27. 4-carboxy-4-hydroxy-2-oxoadipate oxaloacetate-lyase (pyruvate-forming) (MNXR3939_i), EC 4.1.3.17, 4.1.3.-
   pyruvate + oxaloacetate <=> 2-hydroxy-4-oxobutane-1,2,4-tricarboxylate  (intracellular)
   Genes: SL003B_2856 or MetaCyc_GJ0L_2897_MONOMER

28. R04399 (MNXR15665_i), EC 4.2.1.-, 4.2.1.83
   (1E)-4-oxobut-1-ene-1,2,4-tricarboxylate + H2O <=> 2-hydroxy-4-oxobutane-1,2,4-tricarboxylate  (intracellular)
   Genes: SL003B_2857 or MetaCyc_GJ0L_1073_MONOMER

29. 4-hydroxy-4-methyl-2-oxoglutarate pyruvate-lyase (pyruvate-forming) (MNXR7097_i), EC 4.1.3.17
   2 pyruvate <=> 4-hydroxy-4-methyl-2-oxoglutarate(2-)  (intracellular)
   Genes: SL003B_2856

30. 2-Carboxy-2,5-dihydro-5-oxofuran-2-acetate lyase (decyclizing) (MNXR3655_i), EC 5.5.1.2
   H(+) + 3-carboxy-cis,cis-muconate(3-) <=> 2-(carboxylatomethyl)-5-oxo-2,5-dihydro-2-furoate(2-)  (intracellular)
   Genes: SL003B_2721 or MetaCyc_GJ0L_2761_MONOMER

31. R05592 (MNXR59886_i), EC 3.1.2.-
   H2O + 2-ketocyclohexane-1-carboxyl-CoA <=> H(+) + pimeloyl-CoA(5-)  (intracellular)
   Genes: SL003B_3804

32. R05619 (MNXR59900_i), EC 1.3.-.-
   AH2 + cyclohex-1-ene-1-carboxyl-CoA <=> cyclohexane-1-carboxyl-CoA + an oxidized electron acceptor  (intracellular)
   Genes: SL003B_3810

33. R05620 (MNXR59901_i), EC 6.2.1.-
   diphosphate(3-) + AMP + cyclohexane-1-carboxyl-CoA <=> CoA + ATP + cyclohexanecarboxylate  (intracellular)
   Genes: SL003B_3811

34. 2,5-Dihydro-5-oxofuran-2-acetate lyase (decyclizing) (MNXR3656_i), EC 5.5.1.1
   H(+) + cis,cis-muconate <=> 5-oxo-2,5-dihydro-2-furylacetate  (intracellular)

35. benzoate:CoA ligase (AMP-forming) (MNXR9744_i), EC 6.2.1.25
   diphosphate(3-) + AMP + benzoyl-CoA <=> CoA + benzoate + ATP  (intracellular)
   Genes: MetaCyc_GJ0L_120_MONOMER

36. R07839 (MNXR18977_i), EC 5.3.3.16
   (1E)-4-oxobut-1-ene-1,2,4-tricarboxylate <=> (1E)-4-oxobut-1-ene-1,2,4-tricarboxylate  (intracellular)
   Genes: SL003B_2855

37. 2-pyrone-4,6-dicarboxylate lactonohydrolase (MNXR22516_i), EC 3.1.1.57
   H(+) + (1E)-4-oxobut-1-ene-1,2,4-tricarboxylate <=> 2-oxo-2H-pyran-4,6-dicarboxylate + H2O  (intracellular)
   Genes: SL003B_2852 or MetaCyc_GJ0L_2893_MONOMER

Genes: SL003B_1910, SL003B_3245, SL003B_4332, MetaCyc_GJ0L_384_MONOMER, MetaCyc_GJ0L_1650_MONOMER, MetaCyc_GJ0L_1885_MONOMER, MetaCyc_GJ0L_1937_MONOMER, MetaCyc_GJ0L_1971_MONOMER, MetaCyc_GJ0L_2492_MONOMER, MetaCyc_GJ0L_2553_MONOMER, MetaCyc_GJ0L_2910_MONOMER, MetaCyc_GJ0L_3337_MONOMER, MetaCyc_GJ0L_3597_MONOMER, MetaCyc_GJ0L_4381_MONOMER, SL003B_0202, SL003B_1297, SL003B_2515, SL003B_3244, SL003B_3535, SL003B_p0059, MetaCyc_GJ0L_4429_MONOMER, SL003B_0452, SL003B_2136, SL003B_3178, SL003B_4079, SL003B_4097, SL003B_4108, SL003B_2722, SL003B_3140, MetaCyc_GJ0L_3184_MONOMER, SL003B_2716, SL003B_2717, MetaCyc_GJ0L_2756_MONOMER, MetaCyc_GJ0L_2757_MONOMER, SL003B_2857, MetaCyc_GJ0L_1073_MONOMER, SL003B_2855, SL003B_2852, MetaCyc_GJ0L_2893_MONOMER, SL003B_2856, MetaCyc_GJ0L_2897_MONOMER, SL003B_2721, MetaCyc_GJ0L_2761_MONOMER, SL003B_2715, SL003B_3176, MetaCyc_GJ0L_2755_MONOMER, MetaCyc_GJ0L_3220_MONOMER, MetaCyc_GJ0L_4291_MONOMER, SL003B_1877, SL003B_3803, SL003B_3804, SL003B_3810, SL003B_3811, SL003B_0118, SL003B_3161, SL003B_2720, SL003B_2714, MetaCyc_GJ0L_2754_MONOMER, SL003B_1105, SL003B_3188, MetaCyc_GJ0L_3232_MONOMER, SL003B_1977, SL003B_2858, SL003B_4107, MetaCyc_GJ0L_2899_MONOMER, MetaCyc_GJ0L_4127_MONOMER, MetaCyc_GJ0L_4154_MONOMER, SL003B_p0057, MetaCyc_GJ0L_4428_MONOMER, MetaCyc_GJ0L_2187_MONOMER, MetaCyc_GJ0L_3199_MONOMER, MetaCyc_GJ0L_3501_MONOMER, MetaCyc_GJ0L_3573_MONOMER, MetaCyc_GJ0L_3607_MONOMER, MetaCyc_GJ0L_3994_MONOMER, MetaCyc_GJ0L_2003_MONOMER, MetaCyc_GJ0L_2007_MONOMER, MetaCyc_GJ0L_120_MONOMER, MetaCyc_GJ0L_3179_MONOMER